A KEGG organism pathway
Organism: Salmonella enterica subsp. enterica serovar Typhimurium 138736 (Prokaryotes > Bacteria > Enterobacteria > Salmonella) (part 2 of 2)
Derived from the reference map by orthology, which does not show that the pathway is active here.

[Further reactions]
* L-Glutamate <=> 2-Oxoglutarate. L-Glutamate + NAD+ + H2O <=> 2-Oxoglutarate + Ammonia + NADH + H+ (R00243, EC 1.4.1.3). Catalysed by glutamate dehydrogenase (NAD(P)+): CY43_09170.
* 2-Oxoglutarate <=> Succinyl-CoA. 2-Oxoglutarate + CoA + NAD+ <=> Succinyl-CoA + CO2 + NADH + H+ (R08549, EC 1.2.1.105). Catalysed by 2-oxoglutarate dehydrogenase E1 component: CY43_03965; dihydrolipoyl dehydrogenase: CY43_00770; 2-oxoglutarate dehydrogenase E2 component (dihydrolipoamide succinyltransferase): CY43_03970.
* 4-Aminobutanoate <=> Succinate semialdehyde. 4-Aminobutanoate + 2-Oxoglutarate <=> Succinate semialdehyde + L-Glutamate (R01648, EC 2.6.1.19). Catalysed by 4-aminobutyrate aminotransferase / (S)-3-amino-2-methylpropionate transaminase / 5-aminovalerate transaminase: CY43_14595.
* L-Glutamate <=> L-Glutamyl-tRNA(Glu). tRNA(Glu) + L-Glutamate + ATP <=> L-Glutamyl-tRNA(Glu) + Diphosphate + AMP (R05578, EC 6.1.1.17). Catalysed by glutamyl-tRNA synthetase: gltX (CY43_12920).
* L-Glutamyl-tRNA(Glu) <=> (S)-4-Amino-5-oxopentanoate. L-Glutamyl-tRNA(Glu) + NADPH + H+ <=> (S)-4-Amino-5-oxopentanoate + tRNA(Glu) + NADP+ (R04109, EC 1.2.1.70). Catalysed by glutamyl-tRNA reductase: hemA (CY43_09080).
* (S)-4-Amino-5-oxopentanoate <=> 5-Aminolevulinate. 5-Aminolevulinate <=> (S)-4-Amino-5-oxopentanoate (R02272, EC 5.4.3.8). Catalysed by glutamate-1-semialdehyde 2,1-aminomutase: CY43_01015.
* 5-Aminolevulinate <=> Porphobilinogen. 2 5-Aminolevulinate <=> Porphobilinogen + 2 H2O (R00036, EC 4.2.1.24). Catalysed by porphobilinogen synthase: CY43_02180.
* Porphobilinogen <=> Hydroxymethylbilane. 4 Porphobilinogen + H2O <=> Hydroxymethylbilane + 4 Ammonia (R00084, EC 2.5.1.61). Catalysed by hydroxymethylbilane synthase: hemC (CY43_20615).
* Hydroxymethylbilane <=> Uroporphyrinogen III. Hydroxymethylbilane <=> Uroporphyrinogen III + H2O (R03165, EC 4.2.1.75). Catalysed by uroporphyrinogen-III synthase: hemD (CY43_20610).
* Uroporphyrinogen III <=> Precorrin 2. 2 S-Adenosyl-L-methionine + Uroporphyrinogen III <=> 2 S-Adenosyl-L-homocysteine + Precorrin 2 (R03194, EC 2.1.1.107). Catalysed by uroporphyrin-III C-methyltransferase / precorrin-2 dehydrogenase / sirohydrochlorin ferrochelatase: cysG (CY43_18080); uroporphyrin-III C-methyltransferase: CY43_20605.
* Precorrin 2 <=> Sirohydrochlorin. Precorrin 2 + NAD+ <=> Sirohydrochlorin + NADH + H+ (R03947, EC 1.3.1.76). Catalysed by uroporphyrin-III C-methyltransferase / precorrin-2 dehydrogenase / sirohydrochlorin ferrochelatase: cysG.
* Isocitrate <=> Glyoxylate. Isocitrate <=> Succinate + Glyoxylate (R00479, EC 4.1.3.1). Catalysed by isocitrate/methylisocitrate lyase: CY43_21845.
* 3-Phospho-D-glycerate <=> 3-Phosphonooxypyruvate. 3-Phospho-D-glycerate + NAD+ <=> 3-Phosphonooxypyruvate + NADH + H+ (R01513, EC 1.1.1.95). Catalysed by D-3-phosphoglycerate dehydrogenase / 2-oxoglutarate reductase: CY43_15965.
* Glycerone phosphate <=> Methylglyoxal. Glycerone phosphate <=> Methylglyoxal + Orthophosphate (R01016, EC 4.2.3.3). Catalysed by methylglyoxal synthase: mgsA (CY43_05505).
* D-Ribose 5-phosphate <=> 5-Phospho-alpha-D-ribose 1-diphosphate. ATP + D-Ribose 5-phosphate <=> AMP + 5-Phospho-alpha-D-ribose 1-diphosphate (R01049, EC 2.7.6.1). Catalysed by ribose-phosphate pyrophosphokinase: CY43_09095.
* Glutaconyl-1-CoA <=> Crotonoyl-CoA. Glutaconyl-1-CoA <=> Crotonoyl-CoA + CO2 (R03028, EC 1.3.8.6, 7.2.4.5). Catalysed by carboxybiotin decarboxylase: CY43_00265, CY43_04140, CY43_17450.
* L-Serine <=> O-Acetyl-L-serine. L-Serine + Acetyl-CoA <=> O-Acetyl-L-serine + CoA (R00586, EC 2.3.1.30). Catalysed by serine O-acetyltransferase: cysE (CY43_19195).
* Hydrogen sulfide + O-Acetyl-L-serine <=> Acetate + L-Cysteine. O-Acetyl-L-serine + Hydrogen sulfide <=> L-Cysteine + Acetate (R00897, EC 2.5.1.47). Catalysed by cysteine synthase: CY43_13000.
* L-Serine <=> 5,10-Methylenetetrahydromethanopterin. L-Serine + 5,6,7,8-Tetrahydromethanopterin <=> 5,10-Methylenetetrahydromethanopterin + Glycine + H2O (R09099, EC 2.1.2.1). Catalysed by glycine hydroxymethyltransferase: CY43_13635.
* 2-Phospho-D-glycerate <=> 3-Phospho-D-glycerate (R01518, EC 5.4.2.11, 5.4.2.12). Catalysed by 2,3-bisphosphoglycerate-dependent phosphoglycerate mutase: gpmA (CY43_04160); 2,3-bisphosphoglycerate-independent phosphoglycerate mutase: CY43_19220; 2,3-bisphosphoglycerate-dependent phosphoglycerate mutase: CY43_23855.
* alpha-D-Glucose 6-phosphate <=> beta-D-Fructose 6-phosphate (R02740, EC 5.3.1.9). Catalysed by glucose-6-phosphate isomerase: pgi; glucose-6-phosphate isomerase, archaeal: CY43_14405.
* 4-Maleylacetoacetate <=> 4-Fumarylacetoacetate (R03181, EC 5.2.1.2). Catalysed by maleylacetoacetate isomerase: CY43_11705.
* 2,5-Dihydroxybenzoate <=> Maleylpyruvate. 2,5-Dihydroxybenzoate + Oxygen <=> Maleylpyruvate (R02656, EC 1.13.11.4). Catalysed by gentisate 1,2-dioxygenase: CY43_11715.
* 3-Fumarylpyruvate <=> Fumarate + Pyruvate. 3-Fumarylpyruvate + H2O <=> Fumarate + Pyruvate (R01085, EC 3.7.1.20). Catalysed by fumarylpyruvate hydrolase: CY43_11710.
* 4-Hydroxybenzoate <=> Phenol. 4-Hydroxybenzoate <=> Phenol + CO2 (R01238, EC 4.1.1.61). Catalysed by vanillate/4-hydroxybenzoate decarboxylase subunit C: CY43_15250; flavin prenyltransferase: CY43_12610, CY43_15245; vanillate/4-hydroxybenzoate decarboxylase subunit D: CY43_15255.
* Formate <=> CO2. Formate + NAD+ <=> H+ + CO2 + NADH (R00519, EC 1.17.1.9). Catalysed by formate dehydrogenase major subunit: CY43_21100, CY43_21105; formate dehydrogenase iron-sulfur subunit: CY43_21095; formate dehydrogenase subunit gamma: CY43_21090.
* 3-Hydroxybenzoate <=> 2,5-Dihydroxybenzoate. 3-Hydroxybenzoate + Oxygen + NADH + H+ <=> 2,5-Dihydroxybenzoate + NAD+ + H2O (R02589, EC 1.14.13.24). Catalysed by 3-hydroxybenzoate 6-monooxygenase: CY43_11700.
* S-(Hydroxymethyl)glutathione <=> S-Formylglutathione. S-(Hydroxymethyl)glutathione + NAD+ <=> S-Formylglutathione + NADH + H+ (R06983, EC 1.1.1.284). Catalysed by S-(hydroxymethyl)glutathione dehydrogenase / alcohol dehydrogenase: CY43_08305.
* S-Formylglutathione <=> Formate. S-Formylglutathione + H2O <=> Formate + Glutathione (R00527, EC 3.1.2.12). Catalysed by S-formylglutathione hydrolase: CY43_11795.
* D-Gluconic acid <=> 6-Phospho-D-gluconate. ATP + D-Gluconic acid <=> ADP + 6-Phospho-D-gluconate (R01737, EC 2.7.1.12). Catalysed by gluconokinase: gntK (CY43_18395), idnK (CY43_23355).
* D-Gluconic acid <=> 2-Keto-D-gluconic acid. D-Gluconic acid + NADP+ <=> 2-Keto-D-gluconic acid + NADPH + H+ (R01739, EC 1.1.1.215). Catalysed by glyoxylate/hydroxypyruvate/2-ketogluconate reductase: CY43_18930.
* 2-Dehydro-3-deoxy-D-gluconate <=> (4S)-4,6-Dihydroxy-2,5-dioxohexanoate. 2-Dehydro-3-deoxy-D-gluconate + NAD+ <=> (4S)-4,6-Dihydroxy-2,5-dioxohexanoate + NADH + H+ (R01542, EC 1.1.1.127). Catalysed by 2-dehydro-3-deoxy-D-gluconate 5-dehydrogenase: CY43_15730.
* L-Aspartate 4-semialdehyde <=> (2S,4S)-4-Hydroxy-2,3,4,5-tetrahydrodipicolinate. L-Aspartate 4-semialdehyde + Pyruvate <=> (2S,4S)-4-Hydroxy-2,3,4,5-tetrahydrodipicolinate + H2O (R10147, EC 4.3.3.7). Catalysed by 4-hydroxy-tetrahydrodipicolinate synthase: CY43_13300.
* 2-Oxohept-3-enedioate <=> 2,4-Dihydroxyhept-2-enedioate. 2-Oxohept-3-enedioate + H2O <=> 2,4-Dihydroxyhept-2-enedioate (R04132, EC 4.2.1.-). Catalysed by 2-oxo-hept-3-ene-1,7-dioate hydratase: CY43_05645.
* 3-Hydroxypimeloyl-CoA <=> 3-Oxopimeloyl-CoA. 3-Hydroxypimeloyl-CoA + NAD+ <=> 3-Oxopimeloyl-CoA + NADH + H+ (R05305, EC 1.1.1.35). Catalysed by 3-hydroxyacyl-CoA dehydrogenase / enoyl-CoA hydratase / 3-hydroxybutyryl-CoA epimerase: fadJ; 3-hydroxyacyl-CoA dehydrogenase / enoyl-CoA hydratase / 3-hydroxybutyryl-CoA epimerase / enoyl-CoA isomerase: fadB.
* 3-Oxopimeloyl-CoA <=> Glutaryl-CoA. 3-Oxopimeloyl-CoA + CoA <=> Glutaryl-CoA + Acetyl-CoA (R05586, EC 2.3.1.16). Catalysed by acetyl-CoA acyltransferase: fadI, fadA.
* 5-Hydroxyisourate <=> 5-Hydroxy-2-oxo-4-ureido-2,5-dihydro-1H-imidazole-5-carboxylate. 5-Hydroxyisourate + H2O <=> 5-Hydroxy-2-oxo-4-ureido-2,5-dihydro-1H-imidazole-5-carboxylate (R06601, EC 3.5.2.17). Catalysed by 5-hydroxyisourate hydrolase: CY43_05605.
* Ammonia <=> L-Glutamine. ATP + L-Glutamate + Ammonia <=> ADP + Orthophosphate + L-Glutamine (R00253, EC 6.3.1.2). Catalysed by glutamine synthetase: glnA (CY43_20950).
* Dimethyl sulfide <=> Dimethyl sulfoxide. Dimethyl sulfide + Menaquinone + H2O <=> Dimethyl sulfoxide + Menaquinol (R09501, EC 1.8.5.3). Catalysed by anaerobic dimethyl sulfoxide reductase subunit A: CY43_04935, CY43_22465; anaerobic dimethyl sulfoxide reductase subunit B: CY43_04940, CY43_07625, CY43_22470; anaerobic dimethyl sulfoxide reductase subunit C: CY43_04945, CY43_22475.
* 3'-Phosphoadenylyl sulfate <=> Adenylyl sulfate. 3'-Phosphoadenylyl sulfate + H2O <=> Adenylyl sulfate + Orthophosphate (R00508, EC 3.1.3.7). Catalysed by 3'(2'), 5'-bisphosphate nucleotidase: CY43_22950.
* O-Succinyl-L-homoserine + Hydrogen sulfide <=> L-Homocysteine + Succinate (R01288, EC 2.5.1.48). Catalysed by cystathionine gamma-synthase: CY43_21435.
* Hydrogen sulfide <=> Sulfite. Sulfite + 3 NADH + 3 H+ <=> Hydrogen sulfide + 3 NAD+ + 3 H2O (R10146). Catalysed by anaerobic sulfite reductase subunit C: CY43_13610; anaerobic sulfite reductase subunit A: CY43_13600; anaerobic sulfite reductase subunit B: CY43_13605.
* Thiosulfate <=> Sulfite. Thiosulfate + Cyanide ion <=> Sulfite + Thiocyanate (R01931, EC 2.8.1.1). Catalysed by thiosulfate/3-mercaptopyruvate sulfurtransferase: sseA (CY43_13520); thiosulfate sulfurtransferase: glpE (CY43_18315); thiosulfate sulfurtransferase: CY43_08615.
* Thiosulfate <=> Hydrogen sulfide. Thiosulfate + Menaquinol <=> Sulfite + Hydrogen sulfide + Menaquinone (R10149, EC 1.8.5.5). Catalysed by thiosulfate reductase / polysulfide reductase chain A: CY43_11140; thiosulfate reductase electron transport protein: CY43_11135; thiosulfate reductase cytochrome b subunit: CY43_11130.
* Thiosulfate <=> Tetrathionate. Tetrathionate + 2 e- <=> 2 Thiosulfate (R10150). Catalysed by tetrathionate reductase subunit A: CY43_07035; tetrathionate reductase subunit B: CY43_07045; tetrathionate reductase subunit C: CY43_07040.
* Carbamoyl phosphate <=> Ammonia + CO2. ATP + Ammonia + HCO3- <=> ADP + Carbamoyl phosphate + H2O (R00150, EC 2.7.2.2). Catalysed by carbamate kinase: CY43_02945, CY43_23260.
* D-Glucose 1-phosphate <=> UDP-glucose. UTP + D-Glucose 1-phosphate <=> Diphosphate + UDP-glucose (R00289, EC 2.7.7.9). Catalysed by UTP--glucose-1-phosphate uridylyltransferase: CY43_08950, CY43_11320.
* UDP-glucose <=> UDP-glucuronate. UDP-glucose + H2O + 2 NAD+ <=> UDP-glucuronate + 2 NADH + 2 H+ (R00286, EC 1.1.1.22). Catalysed by UDPglucose 6-dehydrogenase: CY43_11215.
* O-Phospho-L-serine <=> L-Serine. O-Phospho-L-serine + H2O <=> L-Serine + Orthophosphate (R00582, EC 3.1.3.3). Catalysed by phosphoserine phosphatase: serB (CY43_23820).
* (R)-Lactate <=> Pyruvate. (R)-Lactate + NAD+ <=> Pyruvate + NADH + H+ (R00704, EC 1.1.1.28). Catalysed by D-lactate dehydrogenase (quinone): CY43_11660; D-lactate dehydrogenase: CY43_08410.
* Ethanol <=> Acetaldehyde. Ethanol + NADP+ <=> Acetaldehyde + NADPH + H+ (R00746, EC 1.1.1.2). Catalysed by alcohol/geraniol dehydrogenase (NADP+): CY43_23360.
* Ethanol <=> Acetaldehyde. Ethanol + NAD+ <=> Acetaldehyde + NADH + H+ (R00754, EC 1.1.1.1). Catalysed by S-(hydroxymethyl)glutathione dehydrogenase / alcohol dehydrogenase: CY43_08305; alcohol dehydrogenase: CY43_13160; acetaldehyde dehydrogenase / alcohol dehydrogenase: CY43_08935; alcohol dehydrogenase, propanol-preferring: adhP (CY43_08000); alcohol dehydrogenase: CY43_21145.
* D-Fructose 1-phosphate <=> Glycerone phosphate. D-Fructose 1-phosphate <=> Glycerone phosphate + D-Glyceraldehyde (R02568, EC 4.1.2.13). Catalysed by fructose-bisphosphate aldolase, class II: CY43_16000; fructose-bisphosphate aldolase, class I: CY43_11525.
* D-Glucose 1-phosphate <=> alpha-D-Glucose. D-Glucose 1-phosphate + H2O <=> alpha-D-Glucose + Orthophosphate (R00947, EC 3.1.3.10). Catalysed by glucose-1-phosphatase: CY43_05700; glucose-1-phosphatase: CY43_21040.
* alpha-D-Glucose <=> beta-D-Glucose (R01602, EC 5.1.3.3). Catalysed by aldose 1-epimerase: galM (CY43_04165), CY43_21010.
* beta-D-Glucose <=> beta-D-Glucose 6-phosphate. ATP + beta-D-Glucose <=> ADP + beta-D-Glucose 6-phosphate (R01600, EC 2.7.1.2). Catalysed by glucokinase: glk (CY43_12860).
* alpha-D-Glucose <=> alpha-D-Glucose 6-phosphate. ATP + alpha-D-Glucose <=> ADP + alpha-D-Glucose 6-phosphate (R01786, EC 2.7.1.2). Catalysed by glucokinase: glk.
* D-Glucose 1-phosphate <=> alpha-D-Glucose 6-phosphate (R00959, EC 5.4.2.2). Catalysed by phosphoglucomutase: CY43_03780.
* Butanal <=> Butanoyl-CoA. Butanal + CoA + NAD+ <=> Butanoyl-CoA + NADH + H+ (R01172, EC 1.2.1.10). Catalysed by acetaldehyde dehydrogenase / alcohol dehydrogenase: CY43_08935.
* myo-Inositol <=> 2,4,6/3,5-Pentahydroxycyclohexanone. myo-Inositol + NAD+ <=> 2,4,6/3,5-Pentahydroxycyclohexanone + NADH + H+ (R01183, EC 1.1.1.18). Catalysed by myo-inositol 2-dehydrogenase / D-chiro-inositol 1-dehydrogenase: CY43_23060, CY43_23095.
* 2,4,6/3,5-Pentahydroxycyclohexanone <=> 3D-3,5/4-Trihydroxycyclohexane-1,2-dione. 2,4,6/3,5-Pentahydroxycyclohexanone <=> 3D-3,5/4-Trihydroxycyclohexane-1,2-dione + H2O (R02782, EC 4.2.1.44). Catalysed by inosose dehydratase: CY43_23055.
* 5-Deoxy-D-glucuronate <=> 2-Deoxy-5-keto-D-gluconic acid (R08503, EC 5.3.1.30). Catalysed by 5-deoxy-glucuronate isomerase: CY43_23040.
* 2-Deoxy-5-keto-D-gluconic acid <=> 2-Deoxy-5-keto-D-gluconic acid 6-phosphate. 2-Deoxy-5-keto-D-gluconic acid + ATP <=> 2-Deoxy-5-keto-D-gluconic acid 6-phosphate + ADP (R05661, EC 2.7.1.92). Catalysed by 5-dehydro-2-deoxygluconokinase: CY43_23080.
* Benzoyl phosphate <=> Benzoate. Benzoyl phosphate + H2O <=> Benzoate + Orthophosphate (R01421, EC 3.6.1.7). Catalysed by acylphosphatase: CY43_05540.
* D-Glucuronate <=> D-Fructuronate (R01482, EC 5.3.1.12). Catalysed by glucuronate isomerase: CY43_16355.
* Pyridoxamine <=> Pyridoxal. Pyridoxamine + H2O + Oxygen <=> Pyridoxal + Ammonia + Hydrogen peroxide (R01710, EC 1.4.3.5). Catalysed by pyridoxamine 5'-phosphate oxidase: CY43_07370.
* Pyridoxine <=> Pyridoxal. Pyridoxine + Oxygen <=> Pyridoxal + Hydrogen peroxide (R01711, EC 1.4.3.5). Catalysed by pyridoxamine 5'-phosphate oxidase: CY43_07370.
* L-Homoserine <=> O-Phospho-L-homoserine. ATP + L-Homoserine <=> ADP + O-Phospho-L-homoserine (R01771, EC 2.7.1.39). Catalysed by homoserine kinase: CY43_00010.
* O-Phospho-L-homoserine <=> L-Threonine. O-Phospho-L-homoserine + H2O <=> L-Threonine + Orthophosphate (R01466, EC 4.2.3.1). Catalysed by threonine synthase: CY43_00015.
* L-Threonine <=> Glycine. L-Threonine <=> Glycine + Acetaldehyde (R00751, EC 4.1.2.48). Catalysed by threonine aldolase: CY43_04790.
* L-Homoserine <=> L-Aspartate 4-semialdehyde. L-Homoserine + NAD+ <=> L-Aspartate 4-semialdehyde + NADH + H+ (R01773, EC 1.1.1.3). Catalysed by bifunctional aspartokinase / homoserine dehydrogenase 1: thrA; bifunctional aspartokinase / homoserine dehydrogenase 2: metL.
* L-Homoserine <=> L-Aspartate 4-semialdehyde. L-Homoserine + NADP+ <=> L-Aspartate 4-semialdehyde + NADPH + H+ (R01775, EC 1.1.1.3). Catalysed by bifunctional aspartokinase / homoserine dehydrogenase 1: thrA; bifunctional aspartokinase / homoserine dehydrogenase 2: metL.
* L-Homoserine <=> O-Succinyl-L-homoserine. Succinyl-CoA + L-Homoserine <=> CoA + O-Succinyl-L-homoserine (R01777, EC 2.3.1.46). Catalysed by homoserine O-succinyltransferase/O-acetyltransferase: CY43_21835.
* Pectin <=> Pectate. Pectin + n H2O <=> n Methanol + Pectate (R02362, EC 3.1.1.11). Catalysed by pectinesterase: CY43_04230.
* L-Rhamnose <=> L-Rhamnulose (R02437, EC 5.3.1.14). Catalysed by L-rhamnose isomerase: CY43_21155.
* L-Rhamnulose <=> L-Rhamnulose 1-phosphate. ATP + L-Rhamnulose <=> ADP + L-Rhamnulose 1-phosphate (R03014, EC 2.7.1.5). Catalysed by rhamnulokinase: CY43_21160.
* L-Rhamnulose 1-phosphate <=> (S)-Lactaldehyde + Glycerone phosphate. L-Rhamnulose 1-phosphate <=> Glycerone phosphate + (S)-Lactaldehyde (R02263, EC 4.1.2.19). Catalysed by rhamnulose-1-phosphate aldolase: CY43_21150.
* L-Rhamnonate <=> 2-Dehydro-3-deoxy-L-rhamnonate. L-Rhamnonate <=> 2-Dehydro-3-deoxy-L-rhamnonate + H2O (R03774, EC 4.2.1.90). Catalysed by L-rhamnonate dehydratase: CY43_12280.
* 2-Dehydro-3-deoxy-L-rhamnonate <=> (S)-Lactaldehyde. 2-Dehydro-3-deoxy-L-rhamnonate <=> (S)-Lactaldehyde + Pyruvate (R02261, EC 4.1.2.53). Catalysed by 2-dehydro-3-deoxy-L-rhamnonate aldolase: CY43_12270.
* D-Mannonate <=> D-Fructuronate. D-Mannonate + NAD+ <=> D-Fructuronate + NADH + H+ (R02454, EC 1.1.1.57). Catalysed by fructuronate reductase: CY43_07680, CY43_16350.
* Trimethylamine N-oxide <=> Trimethylamine. Trimethylamine + 2 Ferricytochrome c + H2O <=> Trimethylamine N-oxide + 2 Ferrocytochrome c + 2 H+ (R02560, EC 1.7.2.3). Catalysed by trimethylamine-N-oxide reductase (cytochrome c): CY43_19835.
* 4-Hydroxyphenylacetate <=> 3,4-Dihydroxyphenylacetate. 4-Hydroxyphenylacetate + Oxygen + NADH + H+ <=> 3,4-Dihydroxyphenylacetate + NAD+ + H2O (R02698, EC 1.14.14.9). Catalysed by 4-hydroxyphenylacetate 3-monooxygenase: CY43_05615; flavin reductase (NADH): hpaC (CY43_05610).
* N-Succinyl-LL-2,6-diaminoheptanedioate <=> LL-2,6-Diaminoheptanedioate. N-Succinyl-LL-2,6-diaminoheptanedioate + H2O <=> Succinate + LL-2,6-Diaminoheptanedioate (R02734, EC 3.5.1.18). Catalysed by succinyl-diaminopimelate desuccinylase: CY43_13270.
* LL-2,6-Diaminoheptanedioate <=> meso-2,6-Diaminoheptanedioate (R02735, EC 5.1.1.7). Catalysed by diaminopimelate epimerase: dapF (CY43_20655).
* meso-2,6-Diaminoheptanedioate <=> L-Lysine. meso-2,6-Diaminoheptanedioate <=> L-Lysine + CO2 (R00451, EC 4.1.1.20). Catalysed by diaminopimelate decarboxylase: CY43_15710.
* Oxamate + Carbamoyl phosphate <=> Oxalureate. Carbamoyl phosphate + Oxamate <=> Orthophosphate + Oxalureate (R02937, EC 2.1.3.5). Catalysed by oxamate carbamoyltransferase subunit AllG: CY43_02935; oxamate carbamoyltransferase subunit AllH: CY43_02940.
* L-Fucose <=> L-Fuculose (R03163, EC 5.3.1.25, 5.3.1.3). Catalysed by L-fucose/D-arabinose isomerase: fucI (CY43_15525).
* L-Fuculose <=> L-Fuculose 1-phosphate. ATP + L-Fuculose <=> ADP + L-Fuculose 1-phosphate (R03241, EC 2.7.1.51). Catalysed by L-fuculokinase: CY43_15530.
* L-Fuculose 1-phosphate <=> (S)-Lactaldehyde + Glycerone phosphate. L-Fuculose 1-phosphate <=> Glycerone phosphate + (S)-Lactaldehyde (R02262, EC 4.1.2.17). Catalysed by L-fuculose-phosphate aldolase: CY43_15515.
* D-Fructose <=> D-Fructose 1-phosphate. Protein N(pi)-phospho-L-histidine + D-Fructose <=> Protein histidine + D-Fructose 1-phosphate (R03232, EC 2.7.1.202). Catalysed by fructose PTS system EIIBC or EIIC component: CY43_11845, CY43_16955, CY43_20220.
* Geraniol <=> Geranial. Geraniol + NADP+ <=> Geranial + NADPH + H+ (R03581, EC 1.1.1.183). Catalysed by alcohol/geraniol dehydrogenase (NADP+): CY43_23360.
* 7-Methyl-3-oxo-6-octenoyl-CoA <=> 5-Methylhex-4-enoyl-CoA + Acetyl-CoA. 7-Methyl-3-oxo-6-octenoyl-CoA + CoA <=> 5-Methylhex-4-enoyl-CoA + Acetyl-CoA (R08091, EC 2.3.1.16). Catalysed by acetyl-CoA acyltransferase: fadI, fadA.
* (2E)-5-Methylhexa-2,4-dienoyl-CoA <=> 3-Hydroxy-5-methylhex-4-enoyl-CoA. (2E)-5-Methylhexa-2,4-dienoyl-CoA + H2O <=> 3-Hydroxy-5-methylhex-4-enoyl-CoA (R08093, EC 4.2.1.17). Catalysed by 3-hydroxyacyl-CoA dehydrogenase / enoyl-CoA hydratase / 3-hydroxybutyryl-CoA epimerase: fadJ; 3-hydroxyacyl-CoA dehydrogenase / enoyl-CoA hydratase / 3-hydroxybutyryl-CoA epimerase / enoyl-CoA isomerase: fadB.
* 3-Hydroxy-5-methylhex-4-enoyl-CoA <=> 5-Methyl-3-oxo-4-hexenoyl-CoA. 3-Hydroxy-5-methylhex-4-enoyl-CoA + NAD+ <=> 5-Methyl-3-oxo-4-hexenoyl-CoA + NADH + H+ (R08094, EC 1.1.1.35). Catalysed by 3-hydroxyacyl-CoA dehydrogenase / enoyl-CoA hydratase / 3-hydroxybutyryl-CoA epimerase: fadJ; 3-hydroxyacyl-CoA dehydrogenase / enoyl-CoA hydratase / 3-hydroxybutyryl-CoA epimerase / enoyl-CoA isomerase: fadB.
* 5-Methyl-3-oxo-4-hexenoyl-CoA <=> 3-Methylcrotonyl-CoA. 5-Methyl-3-oxo-4-hexenoyl-CoA + CoA <=> 3-Methylcrotonyl-CoA + Acetyl-CoA (R08095, EC 2.3.1.16). Catalysed by acetyl-CoA acyltransferase: fadI, fadA.
* 2-Aminoethylphosphonate <=> Phosphonoacetaldehyde. 2-Aminoethylphosphonate + Pyruvate <=> Phosphonoacetaldehyde + L-Alanine (R04152, EC 2.6.1.37). Catalysed by 2-aminoethylphosphonate-pyruvate transaminase: CY43_02495.
* O-Phospho-L-serine <=> 3-Phosphonooxypyruvate. O-Phospho-L-serine + 2-Oxoglutarate <=> 3-Phosphonooxypyruvate + L-Glutamate (R04173, EC 2.6.1.52). Catalysed by phosphoserine aminotransferase: CY43_04995.
* 2,3,4,5-Tetrahydrodipicolinate <=> (2S,4S)-4-Hydroxy-2,3,4,5-tetrahydrodipicolinate. 2,3,4,5-Tetrahydrodipicolinate + NAD+ + H2O <=> (2S,4S)-4-Hydroxy-2,3,4,5-tetrahydrodipicolinate + NADH + H+ (R04198, EC 1.17.1.8). Catalysed by 4-hydroxy-tetrahydrodipicolinate reductase: CY43_00315.
* 2,3,4,5-Tetrahydrodipicolinate <=> (2S,4S)-4-Hydroxy-2,3,4,5-tetrahydrodipicolinate. 2,3,4,5-Tetrahydrodipicolinate + NADP+ + H2O <=> (2S,4S)-4-Hydroxy-2,3,4,5-tetrahydrodipicolinate + NADPH + H+ (R04199, EC 1.17.1.8). Catalysed by 4-hydroxy-tetrahydrodipicolinate reductase: CY43_00315.
* Protoanemonin <=> cis-Acetylacrylate. Protoanemonin + H2O <=> cis-Acetylacrylate (R05510, EC 3.1.1.45). Catalysed by carboxymethylenebutenolidase: CY43_20760.
* 2,3,4,5-Tetrahydrodipicolinate <=> N-Succinyl-2-L-amino-6-oxoheptanedioate. Succinyl-CoA + 2,3,4,5-Tetrahydrodipicolinate + H2O <=> CoA + N-Succinyl-2-L-amino-6-oxoheptanedioate (R04365, EC 2.3.1.117). Catalysed by 2,3,4,5-tetrahydropyridine-2,6-dicarboxylate N-succinyltransferase: dapD (CY43_01070).
* N-Succinyl-LL-2,6-diaminoheptanedioate <=> N-Succinyl-2-L-amino-6-oxoheptanedioate. N-Succinyl-LL-2,6-diaminoheptanedioate + 2-Oxoglutarate <=> N-Succinyl-2-L-amino-6-oxoheptanedioate + L-Glutamate (R04475, EC 2.6.1.17). Catalysed by acetylornithine/N-succinyldiaminopimelate aminotransferase: argD (CY43_18035).
* cis-4-Carboxymethylenebut-2-en-4-olide <=> 2-Maleylacetate. cis-4-Carboxymethylenebut-2-en-4-olide + H2O <=> 2-Maleylacetate (R03893, EC 3.1.1.45). Catalysed by carboxymethylenebutenolidase: CY43_20760.
* Chloroacetic acid <=> Glycolate. Chloroacetic acid + H2O <=> Glycolate + Hydrochloric acid (R05287, EC 3.8.1.3). Catalysed by haloacetate dehalogenase: CY43_01985.
* trans-3-Chloro-2-propene-1-ol <=> trans-3-Chloroallyl aldehyde. trans-3-Chloro-2-propene-1-ol + NAD+ <=> trans-3-Chloroallyl aldehyde + NADH + H+ (R05233, EC 1.1.1.1). Catalysed by S-(hydroxymethyl)glutathione dehydrogenase / alcohol dehydrogenase: CY43_08305; acetaldehyde dehydrogenase / alcohol dehydrogenase: CY43_08935; alcohol dehydrogenase, propanol-preferring: adhP; alcohol dehydrogenase: CY43_21145.
* cis-3-Chloro-2-propene-1-ol <=> cis-3-Chloroallyl aldehyde. cis-3-Chloro-2-propene-1-ol + NAD+ <=> cis-3-Chloroallyl aldehyde + NADH + H+ (R05234, EC 1.1.1.1). Catalysed by S-(hydroxymethyl)glutathione dehydrogenase / alcohol dehydrogenase: CY43_08305; acetaldehyde dehydrogenase / alcohol dehydrogenase: CY43_08935; alcohol dehydrogenase, propanol-preferring: adhP; alcohol dehydrogenase: CY43_21145.
* Phenylacetaldehyde <=> Phenylacetic acid. Phenylacetaldehyde + NAD+ + H2O <=> Phenylacetic acid + NADH + H+ (R02536, EC 1.2.1.39). Catalysed by phenylacetaldehyde dehydrogenase: CY43_16310.
* Benzoylacetyl-CoA <=> Benzoyl-CoA. Benzoylacetyl-CoA + CoA <=> Benzoyl-CoA + Acetyl-CoA (R05506, EC 2.3.1.16). Catalysed by acetyl-CoA acyltransferase: fadI, fadA.
* cis-2-Chloro-4-carboxymethylenebut-2-en-1,4-olide <=> 2-Chloromaleylacetate. cis-2-Chloro-4-carboxymethylenebut-2-en-1,4-olide + H2O <=> 2-Chloromaleylacetate (R05511, EC 3.1.1.45). Catalysed by carboxymethylenebutenolidase: CY43_20760.
* trans-4-Carboxymethylenebut-2-en-4-olide <=> 2-Maleylacetate. trans-4-Carboxymethylenebut-2-en-4-olide + H2O <=> 2-Maleylacetate (R06838, EC 3.1.1.45). Catalysed by carboxymethylenebutenolidase: CY43_20760.
* D-Mannonate <=> 2-Dehydro-3-deoxy-D-gluconate. D-Mannonate <=> 2-Dehydro-3-deoxy-D-gluconate + H2O (R05606, EC 4.2.1.8). Catalysed by mannonate dehydratase: CY43_16345; mannonate dehydratase: CY43_07665.
* 2,5-Dichloro-carboxymethylenebut-2-en-4-olide <=> 2,5-Dichloro-4-oxohex-2-enedioate. 2,5-Dichloro-carboxymethylenebut-2-en-4-olide + H2O <=> 2,5-Dichloro-4-oxohex-2-enedioate (R06835, EC 3.1.1.45). Catalysed by carboxymethylenebutenolidase: CY43_20760.
* 1-Hydroxymethylnaphthalene <=> 1-Naphthaldehyde. 1-Hydroxymethylnaphthalene + NAD+ <=> 1-Naphthaldehyde + NADH + H+ (R06917, EC 1.1.1.1). Catalysed by S-(hydroxymethyl)glutathione dehydrogenase / alcohol dehydrogenase: CY43_08305; acetaldehyde dehydrogenase / alcohol dehydrogenase: CY43_08935; alcohol dehydrogenase, propanol-preferring: adhP; alcohol dehydrogenase: CY43_21145.
* (2-Naphthyl)methanol <=> 2-Naphthaldehyde. (2-Naphthyl)methanol + NAD+ <=> 2-Naphthaldehyde + NADH + H+ (R06927, EC 1.1.1.1). Catalysed by S-(hydroxymethyl)glutathione dehydrogenase / alcohol dehydrogenase: CY43_08305; acetaldehyde dehydrogenase / alcohol dehydrogenase: CY43_08935; alcohol dehydrogenase, propanol-preferring: adhP; alcohol dehydrogenase: CY43_21145.
* 3-Hydroxy-5-oxohexanoate <=> 3-Hydroxy-5-oxohexanoyl-CoA. 3-Hydroxy-5-oxohexanoate + Acetyl-CoA <=> 3-Hydroxy-5-oxohexanoyl-CoA + Acetate (R07832, EC 2.8.3.8). Catalysed by acetate CoA-transferase: CY43_06910.
* Trinitrotoluene <=> 4-Hydroxylamino-2,6-dinitrotoluene. Trinitrotoluene + 2 NADPH + 2 H+ <=> 4-Hydroxylamino-2,6-dinitrotoluene + 2 NADP+ + H2O (R08014, EC 1.-.-.-). Catalysed by nitroreductase: CY43_04680; nitroreductase / dihydropteridine reductase: CY43_03175; N-ethylmaleimide reductase: CY43_07310.
* 2,4-Diamino-6-nitrotoluene <=> 2,4-Diamino-6-hydroxylaminotoluene (R08034, EC 1.12.99.6). Catalysed by hydrogenase large subunit: CY43_07830, CY43_09130, CY43_16405; hydrogenase small subunit: CY43_07835, CY43_09125, CY43_16420.
* Trinitrotoluene <=> 4-Hydroxylamino-2,6-dinitrotoluene. Trinitrotoluene + 2 NADH + 2 H+ <=> 4-Hydroxylamino-2,6-dinitrotoluene + 2 NAD+ + H2O (R08017, EC 1.-.-.-). Catalysed by nitroreductase: CY43_04680; nitroreductase / dihydropteridine reductase: CY43_03175; N-ethylmaleimide reductase: CY43_07310.
* Trinitrotoluene <=> 2-Hydroxylamino-4,6-dinitrotoluene. Trinitrotoluene + 2 NADH + 2 H+ <=> 2-Hydroxylamino-4,6-dinitrotoluene + 2 NAD+ + H2O (R08042, EC 1.-.-.-). Catalysed by nitroreductase: CY43_04680; nitroreductase / dihydropteridine reductase: CY43_03175; N-ethylmaleimide reductase: CY43_07310.
* Nerol <=> cis-Citral. Nerol + NADP+ <=> cis-Citral + NADPH + H+ (R08083, EC 1.1.1.183). Catalysed by alcohol/geraniol dehydrogenase (NADP+): CY43_23360.
* 5-Fluoromuconolactone <=> 2-Maleylacetate. 5-Fluoromuconolactone + H2O <=> 2-Maleylacetate + Hydrofluoric acid (R08120, EC 3.1.1.45). Catalysed by carboxymethylenebutenolidase: CY43_20760.
* 4-Fluoromuconolactone <=> 2-Maleylacetate. 4-Fluoromuconolactone + H2O <=> 2-Maleylacetate + Hydrofluoric acid (R08121, EC 3.1.1.45). Catalysed by carboxymethylenebutenolidase: CY43_20760.
* 2,3,5-Trichlorodienelactone <=> 2,3,5-Trichloromaleylacetate. 2,3,5-Trichlorodienelactone + H2O <=> 2,3,5-Trichloromaleylacetate (R09136, EC 3.1.1.45). Catalysed by carboxymethylenebutenolidase: CY43_20760.
* 3-Chloro-2-methyldienelactone <=> 3-Chloro-2-methylmaleylacetate. 3-Chloro-2-methyldienelactone + H2O <=> 3-Chloro-2-methylmaleylacetate (R09220, EC 3.1.1.45). Catalysed by carboxymethylenebutenolidase: CY43_20760.
* 2-Chloro-5-methyl-cis-dienelactone <=> 2-Chloro-5-methylmaleylacetate. 2-Chloro-5-methyl-cis-dienelactone + H2O <=> 2-Chloro-5-methylmaleylacetate (R09222, EC 3.1.1.45). Catalysed by carboxymethylenebutenolidase: CY43_20760.
* 1D-chiro-Inositol <=> 1-Keto-D-chiro-inositol. 1D-chiro-Inositol + NAD+ <=> 1-Keto-D-chiro-inositol + NADH + H+ (R09951, EC 1.1.1.369). Catalysed by myo-inositol 2-dehydrogenase / D-chiro-inositol 1-dehydrogenase: CY43_23060, CY43_23095.
* 1-Keto-D-chiro-inositol <=> 2,4,6/3,5-Pentahydroxycyclohexanone (R09952, EC 5.3.99.11). Catalysed by 2-keto-myo-inositol isomerase: CY43_23070, CY43_23105.
* 2-Amino-2-deoxy-D-gluconate <=> D-Glucosaminate-6-phosphate. 2-Amino-2-deoxy-D-gluconate + Protein N(pi)-phospho-L-histidine <=> D-Glucosaminate-6-phosphate + Protein histidine (R10407, EC 2.7.1.203). Catalysed by D-glucosaminate PTS system EIIA component: CY43_19565; D-glucosaminate PTS system EIIB component: CY43_19560; D-glucosaminate PTS system EIIC component: CY43_19555; D-glucosaminate PTS system EIID component: CY43_19550.
* D-Glucosaminate-6-phosphate <=> 2-Dehydro-3-deoxy-6-phospho-D-gluconate. D-Glucosaminate-6-phosphate <=> 2-Dehydro-3-deoxy-6-phospho-D-gluconate + Ammonia (R10408, EC 4.3.1.29). Catalysed by D-glucosaminate-6-phosphate ammonia-lyase: CY43_19545.
* 3,24-Dioxocholest-4-en-26-oyl-CoA <=> 3-Oxochol-4-en-24-oyl-CoA. 3,24-Dioxocholest-4-en-26-oyl-CoA + CoA <=> 3-Oxochol-4-en-24-oyl-CoA + Propanoyl-CoA (R13467, EC 2.3.1.16). Catalysed by acetyl-CoA acyltransferase: fadI, fadA.
* 3,22-Dioxochol-4-en-24-oyl-CoA <=> 3-Oxopregnene-20-carboxyl-CoA. 3,22-Dioxochol-4-en-24-oyl-CoA + CoA <=> 3-Oxopregnene-20-carboxyl-CoA + Acetyl-CoA (R13471, EC 2.3.1.16). Catalysed by acetyl-CoA acyltransferase: fadI, fadA.
* 3-[(3aS,4S,5R,7aS)-5-Hydroxy-7a-methyl-1-oxooctahydro-1H-inden-4-yl]-3-oxopropanoyl-CoA <=> (3aS,4S,5R,7aS)-5-Hydroxy-7a-methyl-1-oxooctahydro-1H-indene-4-carboxyl-CoA + Acetyl-CoA. 3-[(3aS,4S,5R,7aS)-5-Hydroxy-7a-methyl-1-oxooctahydro-1H-inden-4-yl]-3-oxopropanoyl-CoA + CoA <=> (3aS,4S,5R,7aS)-5-Hydroxy-7a-methyl-1-oxooctahydro-1H-indene-4-carboxyl-CoA + Acetyl-CoA (R13479, EC 2.3.1.16). Catalysed by acetyl-CoA acyltransferase: fadI, fadA.
* 9-Carboxy-6-methyl-3,7-dioxononanoyl-CoA <=> 7-Carboxy-4-methyl-5-oxoheptanoyl-CoA. 9-Carboxy-6-methyl-3,7-dioxononanoyl-CoA + CoA <=> 7-Carboxy-4-methyl-5-oxoheptanoyl-CoA + Acetyl-CoA (R13483, EC 2.3.1.16). Catalysed by acetyl-CoA acyltransferase: fadI, fadA.

[Other genes on the map]
* CY43_15735: 5-keto-4-deoxyuronate isomerase [K01815; EC 5.3.1.17]
* CY43_15535: hypothetical protein [K02431; EC 5.1.3.29]
* CY43_19840: trimethylamine N-oxide reductase cytochrome c-type subunit [K03532]
* torD (CY43_19830): chaperone protein TorD [K03533]
* CY43_13550: 2Fe-2S ferredoxin [K04755]

Name of this pathway: Microbial metabolism in diverse environments - Salmonella enterica subsp. enterica serovar Typhimurium 138736
KEGG pathway seni01120

[Modules complete in this genome]
* Formaldehyde assimilation, ribulose monophosphate pathway (M00345)
* Pentose phosphate pathway (Pentose phosphate cycle) (M00004)
* Pentose phosphate pathway, oxidative phase, glucose-6P => ribulose-5P (M00006)
* Pentose phosphate pathway, non-oxidative phase, fructose-6P => ribose-5P (M00007)
* Entner-Doudoroff pathway, glucose-6P => glyceraldehyde-3P + pyruvate (M00008)
* Assimilatory sulfate reduction, sulfate => H2S (M00176)
* Homoprotocatechuate degradation, homoprotocatechuate => 2-oxohept-3-enedioate (M00533)
* Ascorbate degradation, ascorbate => D-xylulose-5P (M00550)
* Dissimilatory nitrate reduction, nitrate => ammonia (M00530)
* Phosphate acetyltransferase-acetate kinase pathway, acetyl-CoA => acetate (M00579)
* Pentose phosphate pathway, archaea, fructose-6P => ribose-5P (M00580)
* CAM (Crassulacean acid metabolism), dark (M00168)
* Lysine degradation, bacteria, L-lysine => succinate (M00956)
* Methylcitrate cycle (M00982)

[Related pathways]
* Glycolysis / Gluconeogenesis; Citrate cycle (TCA cycle); Pentose phosphate pathway; Fructose and mannose metabolism; Ascorbate and aldarate metabolism; Purine metabolism; Glycine, serine and threonine metabolism; Lysine biosynthesis; Lysine degradation; Tyrosine metabolism; Phenylalanine metabolism; Chlorocyclohexane and chlorobenzene degradation; Benzoate degradation; Fluorobenzoate degradation; Phosphonate and phosphinate metabolism; Inositol phosphate metabolism; Pyruvate metabolism; Toluene degradation; Chloroalkane and chloroalkene degradation; Naphthalene degradation; Aminobenzoate degradation; Glyoxylate and dicarboxylate metabolism; Nitrotoluene degradation; Styrene degradation; Methane metabolism; Vitamin B6 metabolism; Nicotinate and nicotinamide metabolism; Pinene, camphor and geraniol degradation; Nitrogen metabolism; Sulfur metabolism; Caprolactam degradation
